AGORA2 Cutibacterium acnes SK182: Bile acid metabolism
Organism: Cutibacterium acnes SK182
3 reactions and 3 genes.

- 7alpha,12alpha-Dihydroxy-3-oxochol-4-enoate ⇌ H2O + 12alpha-Hydroxy-3-oxochola-4,6-dienoate in the cytosol. 7alpha,12alpha-dihydroxy-3-oxochol-4-enoate hydro-lyase, encoded by WP_002520086.1.
- Glycodeoxycholic Acid + H2O → deoxycholic acid + Glycine + H+ in the extracellular space. Glycodeoxycholate hydrolysis by bile salt hydrolase (EC 3.5.1.24), encoded by WP_002520416.1 or WP_002535464.1.
- H2O + Taurodeoxycholic acid → deoxycholic acid + Taurine in the extracellular space. Taurodeoxycholate hydrolysis by bile salt hydrolase (EC 3.5.1.24), encoded by WP_002535464.1 or WP_002520416.1.